# Cysteine and methionine metabolism - Bacillus sp. A260
KEGG pathway baaz00270
Organism: Bacillus sp. A260 (Prokaryotes > Bacteria > Bacilli > Bacillus)
Derived from the reference map by orthology, which does not show that the pathway is active here.
Only part of this genome's gene assignments is listed here.
Class: Metabolism > Amino acid metabolism

Cysteine and methionine are sulfur-containing amino acids. Cysteine is synthesized from serine through different pathways in different organism groups. In bacteria and plants, cysteine is converted from serine (via acetylserine) by transfer of hydrogen sulfide. In animals, methionine-derived homocysteine is used as sulfur source and its condensation product with serine (cystathionine) is converted to cysteine. Cysteine is metabolized to pyruvate in multiple routes. Methionine is an essential amino acid, which animals cannot synthesize. In bacteria and plants, methionine is synthesized from aspartate. S-Adenosylmethionine (SAM), synthesized from methionine and ATP, is a methyl group donor in many important transfer reactions including DNA methylation for regulation of gene expression. SAM may also be used to regenerate methionine in the methionine salvage pathway.

Methionine biosynthesis, aspartate => homoserine => methionine (module M00017, partly present)
1) L-Aspartate => 4-Phospho-L-aspartate. ATP + L-Aspartate <=> ADP + 4-Phospho-L-aspartate (R00480, EC 2.7.2.4). Catalysed by aspartate kinase: dapG (GD442_18005).
2) 4-Phospho-L-aspartate => L-Aspartate 4-semialdehyde. Reaction R02291.
3) L-Aspartate 4-semialdehyde <=> L-Homoserine. Reaction R01773 or R01775.
4) L-Homoserine <=> O-Succinyl-L-homoserine. Succinyl-CoA + L-Homoserine <=> CoA + O-Succinyl-L-homoserine (R01777, EC 2.3.1.46). Catalysed by homoserine O-succinyltransferase/O-acetyltransferase: metA (GD442_26390).
5) O-Succinyl-L-homoserine => L-Cystathionine. O-Succinyl-L-homoserine + L-Cysteine <=> L-Cystathionine + Succinate (R03260, EC 2.5.1.48). Catalysed by cystathionine gamma-synthase: metI (GD442_20875).
6) From the product of step 3: L-Homoserine => O-Phospho-L-homoserine. ATP + L-Homoserine <=> ADP + O-Phospho-L-homoserine (R01771, EC 2.7.1.39). Catalysed by homoserine kinase: thrB (GD442_09275).
7) O-Phospho-L-homoserine => L-Cystathionine. Reaction R13363.
8) L-Cystathionine => L-Homocysteine. L-Cystathionine + H2O <=> L-Homocysteine + Ammonia + Pyruvate (R01286, EC 4.4.1.13). Catalysed by cysteine-S-conjugate beta-lyase: metC (GD442_20880).
9) L-Homocysteine => L-Methionine. 5-Methyltetrahydrofolate + L-Homocysteine <=> Tetrahydrofolate + L-Methionine (R00946, EC 2.1.1.13). Catalysed by 5-methyltetrahydrofolate--homocysteine methyltransferase: metH (GD442_20865). Alternatively: 5-Methyltetrahydropteroyltri-L-glutamate + L-Homocysteine <=> Tetrahydropteroyltri-L-glutamate + L-Methionine (R04405, EC 2.1.1.14). Catalysed by 5-methyltetrahydropteroyltriglutamate--homocysteine methyltransferase: metE (GD442_19285).

Methionine degradation (module M00035, partly present)
1) L-Methionine => S-Adenosyl-L-methionine. Orthophosphate + Diphosphate + S-Adenosyl-L-methionine <=> ATP + L-Methionine + H2O (R00177, EC 2.5.1.6). Catalysed by S-adenosylmethionine synthetase: metK (GD442_23385).
2) S-Adenosyl-L-methionine => S-Adenosyl-L-homocysteine. S-Adenosyl-L-methionine + DNA cytosine <=> S-Adenosyl-L-homocysteine + 5-Methylcytosine in DNA (R04858, EC 2.1.1.37). Catalysed by DNA (cytosine-5)-methyltransferase 1: dcm (GD442_04760).
3) S-Adenosyl-L-homocysteine => L-Homocysteine. Reaction R00192.
4) L-Serine + L-Homocysteine => L-Cystathionine. Reaction R01290.

Further reactions
* S-Adenosyl-L-methionine => S-Adenosylmethioninamine. S-Adenosyl-L-methionine + H+ <=> S-Adenosylmethioninamine + CO2 (R00178, EC 4.1.1.50). Catalysed by S-adenosylmethionine decarboxylase: speH1 (GD442_22490), GD442_25445.
* S-Methyl-5-thio-D-ribose 1-phosphate <=> S-Methyl-5-thio-D-ribulose 1-phosphate (R04420, EC 5.3.1.23). Catalysed by methylthioribose-1-phosphate isomerase: mtnA (GD442_01970), mtnA (GD442_19440).
* S-Methyl-5-thio-D-ribulose 1-phosphate => 2,3-Diketo-5-methylthiopentyl-1-phosphate. S-Methyl-5-thio-D-ribulose 1-phosphate <=> 2,3-Diketo-5-methylthiopentyl-1-phosphate + H2O (R07392, EC 4.2.1.109). Catalysed by methylthioribulose-1-phosphate dehydratase: GD442_19470.
* 2,3-Diketo-5-methylthiopentyl-1-phosphate <=> 2-Hydroxy-3-keto-5-methylthiopentenyl-1-phosphate (R07393, EC 5.3.2.5). Catalysed by 2,3-diketo-5-methylthiopentyl-1-phosphate enolase: mtnW (GD442_19460).
* O-Acetyl-L-serine + Hydrogen sulfide => L-Cysteine. O-Acetyl-L-serine + Hydrogen sulfide <=> L-Cysteine + Acetate (R00897, EC 2.5.1.47). Catalysed by cysteine synthase: cysK (GD442_00385), cysK (GD442_08655).
* L-Homoserine => O-Acetyl-L-homoserine. Acetyl-CoA + L-Homoserine <=> CoA + O-Acetyl-L-homoserine (R01776, EC 2.3.1.31). Catalysed by homoserine O-succinyltransferase/O-acetyltransferase: metA.
* O-Acetyl-L-homoserine => L-Homocysteine. O-Acetyl-L-homoserine + Thiosulfate + Thioredoxin + H+ <=> L-Homocysteine + Sulfite + Thioredoxin disulfide + Acetate (R02026). Catalysed by cystathionine gamma-synthase: metI.
* O-Acetyl-L-homoserine => L-Cystathionine. O-Acetyl-L-homoserine + L-Cysteine <=> L-Cystathionine + Acetate (R03217, EC 2.5.1.48). Catalysed by cystathionine gamma-synthase: metI.
* O-Succinyl-L-homoserine => 2-Oxobutanoate. O-Succinyl-L-homoserine + H2O <=> 2-Oxobutanoate + Succinate + Ammonia (R00999, EC 2.5.1.48). Catalysed by cystathionine gamma-synthase: metI.
* 2-Oxobutanoate <=> (S)-2-Aminobutanoate. (S)-2-Aminobutanoate + 2-Oxoglutarate <=> 2-Oxobutanoate + L-Glutamate (R10991, EC 2.6.1.42). Catalysed by branched-chain amino acid aminotransferase: ilvE (GD442_06815), ilvE (GD442_08720).
* O-Succinyl-L-homoserine => L-Homocysteine. O-Succinyl-L-homoserine + Hydrogen sulfide <=> L-Homocysteine + Succinate (R01288, EC 2.5.1.48). Catalysed by cystathionine gamma-synthase: metI.
* L-Cysteine <=> Pyruvate. L-Cysteine + H2O <=> Hydrogen sulfide + Pyruvate + Ammonia (R00782, EC 4.4.1.13). Catalysed by cysteine-S-conjugate beta-lyase: metC.
* 3-Sulfino-L-alanine => 3-Sulfinylpyruvate. 3-Sulfino-L-alanine + 2-Oxoglutarate <=> 3-Sulfinylpyruvate + L-Glutamate (R02619, EC 2.6.1.1). Catalysed by aspartate aminotransferase: aspB (GD442_07545).
* L-Cysteine <=> Mercaptopyruvate. L-Cysteine + 2-Oxoglutarate <=> Mercaptopyruvate + Glutamate (R00896, EC 2.6.1.1). Catalysed by aspartate aminotransferase: aspB.
* L-Cysteate <=> 3-Sulfopyruvate. L-Cysteate + 2-Oxoglutarate <=> 3-Sulfopyruvate + L-Glutamate (R02433, EC 2.6.1.1). Catalysed by aspartate aminotransferase: aspB.
* L-Cystine => Thiocysteine. L-Cystine + H2O <=> Pyruvate + Ammonia + Thiocysteine (R02408, EC 4.4.1.13). Catalysed by cysteine-S-conjugate beta-lyase: metC.
* O-Phospho-L-serine <=> 3-Phosphonooxypyruvate. O-Phospho-L-serine + 2-Oxoglutarate <=> 3-Phosphonooxypyruvate + L-Glutamate (R04173, EC 2.6.1.52). Catalysed by phosphoserine aminotransferase: serC (GD442_15350).
* O-Phospho-L-serine => L-Cysteine. O-Phospho-L-serine + Hydrogen sulfide <=> L-Cysteine + Orthophosphate (R07274, EC 2.5.1.47). Catalysed by cysteine synthase: cysK.
* (2R)-3-Sulfolactate <=> 3-Sulfopyruvate. (2R)-3-Sulfolactate + NAD+ <=> 3-Sulfopyruvate + NADH + H+ (R07136, EC 1.1.1.37). Catalysed by malate dehydrogenase: mdh (GD442_22535).

Modules complete in this genome
* Cysteine biosynthesis, serine => cysteine (M00021)
